Pathway: Cysteine and methionine metabolism - Klebsiella pneumoniae subsp. pneumoniae KPNIH24
KEGG pathway kph00270
Organism: Klebsiella pneumoniae subsp. pneumoniae KPNIH24 (Prokaryotes > Bacteria > Enterobacteria > Klebsiella)
Derived from the reference map by orthology, which does not show that the pathway is active here.
Class: Metabolism > Amino acid metabolism

Methionine salvage pathway (module M00034, complete in this genome)
(1) L-Methionine => S-Adenosyl-L-methionine. Orthophosphate + Diphosphate + S-Adenosyl-L-methionine <=> ATP + L-Methionine + H2O (R00177, EC 2.5.1.6). Catalysed by S-adenosylmethionine synthetase: KPNIH24_06660.
(2) S-Adenosyl-L-methionine => S-Adenosylmethioninamine. S-Adenosyl-L-methionine + H+ <=> S-Adenosylmethioninamine + CO2 (R00178, EC 4.1.1.50). Catalysed by S-adenosylmethionine decarboxylase: KPNIH24_04270.
(3) S-Adenosylmethioninamine => 5'-Methylthioadenosine. S-Adenosylmethioninamine + Putrescine <=> 5'-Methylthioadenosine + Spermidine (R01920, EC 2.5.1.16). Catalysed by spermidine synthase: KPNIH24_04275.
(4) 5'-Methylthioadenosine => 5-Methylthio-D-ribose. 5'-Methylthioadenosine + H2O <=> Adenine + 5-Methylthio-D-ribose (R01401, EC 3.2.2.9). Catalysed by adenosylhomocysteine nucleosidase: KPNIH24_04545.
(5) 5-Methylthio-D-ribose => S-Methyl-5-thio-D-ribose 1-phosphate. ATP + 5-Methylthio-D-ribose <=> ADP + S-Methyl-5-thio-D-ribose 1-phosphate (R04143, EC 2.7.1.100). Catalysed by 5-methylthioribose kinase: KPNIH24_21495.
  Alternative to steps 4-5: 5'-Methylthioadenosine => S-Methyl-5-thio-D-ribose 1-phosphate. 5'-Methylthioadenosine + Orthophosphate <=> Adenine + S-Methyl-5-thio-D-ribose 1-phosphate (R01402, EC 2.4.2.28). Catalysed by purine-nucleoside/S-methyl-5'-thioadenosine phosphorylase / adenosine deaminase: KPNIH24_12965, KPNIH24_08740.
(6) S-Methyl-5-thio-D-ribose 1-phosphate <=> S-Methyl-5-thio-D-ribulose 1-phosphate (R04420, EC 5.3.1.23). Catalysed by methylthioribose-1-phosphate isomerase: KPNIH24_21490.
(7) S-Methyl-5-thio-D-ribulose 1-phosphate => 2,3-Diketo-5-methylthiopentyl-1-phosphate. S-Methyl-5-thio-D-ribulose 1-phosphate <=> 2,3-Diketo-5-methylthiopentyl-1-phosphate + H2O (R07392, EC 4.2.1.109). Catalysed by methylthioribulose-1-phosphate dehydratase: KPNIH24_21450.
(8) 2,3-Diketo-5-methylthiopentyl-1-phosphate => 2-Hydroxy-3-keto-5-methylthiopentenyl-1-phosphate. Reaction R07393. No gene is listed for this step.
(9) 2-Hydroxy-3-keto-5-methylthiopentenyl-1-phosphate => 1,2-Dihydroxy-5-(methylthio)pent-1-en-3-one. Reaction R07394. No gene is listed for this step.
  Alternative to steps 8-9: 2,3-Diketo-5-methylthiopentyl-1-phosphate => 1,2-Dihydroxy-5-(methylthio)pent-1-en-3-one. 2,3-Diketo-5-methylthiopentyl-1-phosphate + H2O <=> 1,2-Dihydroxy-5-(methylthio)pent-1-en-3-one + Orthophosphate (R07395, EC 3.1.3.77). Catalysed by enolase-phosphatase E1: KPNIH24_21400.
(10) 1,2-Dihydroxy-5-(methylthio)pent-1-en-3-one => 4-Methylthio-2-oxobutanoic acid. 1,2-Dihydroxy-5-(methylthio)pent-1-en-3-one + Oxygen <=> 4-Methylthio-2-oxobutanoic acid + Formate (R07364, EC 1.13.11.54). Catalysed by 1,2-dihydroxy-3-keto-5-methylthiopentene dioxygenase: KPNIH24_21405.
(11) 4-Methylthio-2-oxobutanoic acid => L-Methionine. 4-Methylthio-2-oxobutanoic acid + L-Glutamate <=> L-Methionine + 2-Oxoglutarate (R07396, EC 2.6.1.57). Catalysed by aromatic-amino-acid transaminase: KPNIH24_01495, KPNIH24_16520. Alternatively: L-Glutamine + 4-Methylthio-2-oxobutanoic acid <=> 2-Oxoglutaramate + L-Methionine (R12507, EC 2.6.1.117). Catalysed by L-glutamine---4-(methylsulfanyl)-2-oxobutanoate aminotransferase: KPNIH24_16540.

Methionine biosynthesis, aspartate => homoserine => methionine (module M00017, complete in this genome)
(1) L-Aspartate => 4-Phospho-L-aspartate. ATP + L-Aspartate <=> ADP + 4-Phospho-L-aspartate (R00480, EC 2.7.2.4). Catalysed by aspartate kinase: KPNIH24_01345; bifunctional aspartokinase / homoserine dehydrogenase 1: thrA (KPNIH24_03640); bifunctional aspartokinase / homoserine dehydrogenase 2: metL (KPNIH24_00445).
(2) 4-Phospho-L-aspartate => L-Aspartate 4-semialdehyde. L-Aspartate 4-semialdehyde + Orthophosphate + NADP+ <=> 4-Phospho-L-aspartate + NADPH + H+ (R02291, EC 1.2.1.11). Catalysed by aspartate-semialdehyde dehydrogenase: KPNIH24_14710, KPNIH24_24690.
(3) L-Aspartate 4-semialdehyde <=> L-Homoserine. L-Homoserine + NAD+ <=> L-Aspartate 4-semialdehyde + NADH + H+ (R01773, EC 1.1.1.3). Catalysed by bifunctional aspartokinase / homoserine dehydrogenase 1: thrA; bifunctional aspartokinase / homoserine dehydrogenase 2: metL. Alternatively: L-Homoserine + NADP+ <=> L-Aspartate 4-semialdehyde + NADPH + H+ (R01775, EC 1.1.1.3). Catalysed by bifunctional aspartokinase / homoserine dehydrogenase 1: thrA; bifunctional aspartokinase / homoserine dehydrogenase 2: metL.
(4) L-Homoserine <=> O-Succinyl-L-homoserine. Succinyl-CoA + L-Homoserine <=> CoA + O-Succinyl-L-homoserine (R01777, EC 2.3.1.46). Catalysed by homoserine O-succinyltransferase/O-acetyltransferase: KPNIH24_01255.
(5) O-Succinyl-L-homoserine => L-Cystathionine. O-Succinyl-L-homoserine + L-Cysteine <=> L-Cystathionine + Succinate (R03260, EC 2.5.1.48). Catalysed by cystathionine gamma-synthase: KPNIH24_00440.
(6) From the product of step 3: L-Homoserine => O-Phospho-L-homoserine. ATP + L-Homoserine <=> ADP + O-Phospho-L-homoserine (R01771, EC 2.7.1.39). Catalysed by homoserine kinase: KPNIH24_03645.
(7) O-Phospho-L-homoserine => L-Cystathionine. Reaction R13363. No gene is listed for this step.
(8) L-Cystathionine => L-Homocysteine. L-Cystathionine + H2O <=> L-Homocysteine + Ammonia + Pyruvate (R01286, EC 4.4.1.13). Catalysed by cysteine-S-conjugate beta-lyase: KPNIH24_06110; cysteine-S-conjugate beta-lyase: KPNIH24_16150.
(9) L-Homocysteine => L-Methionine. 5-Methyltetrahydrofolate + L-Homocysteine <=> Tetrahydrofolate + L-Methionine (R00946, EC 2.1.1.13). Catalysed by 5-methyltetrahydrofolate--homocysteine methyltransferase: metH (KPNIH24_01280). Alternatively: 5-Methyltetrahydropteroyltri-L-glutamate + L-Homocysteine <=> Tetrahydropteroyltri-L-glutamate + L-Methionine (R04405, EC 2.1.1.14). Catalysed by 5-methyltetrahydropteroyltriglutamate--homocysteine methyltransferase: KPNIH24_12765, KPNIH24_00915.

Methionine degradation (module M00035, complete in this genome)
(1) L-Methionine => S-Adenosyl-L-methionine. Reaction R00177 (KPNIH24_06660), as in step 1 of module M00034.
(2) S-Adenosyl-L-methionine => S-Adenosyl-L-homocysteine. S-Adenosyl-L-methionine + DNA cytosine <=> S-Adenosyl-L-homocysteine + 5-Methylcytosine in DNA (R04858, EC 2.1.1.37). Catalysed by DNA (cytosine-5)-methyltransferase 1: KPNIH24_11340.
(3) S-Adenosyl-L-homocysteine => L-Homocysteine. S-Adenosyl-L-homocysteine + H2O <=> Adenosine + L-Homocysteine (R00192, EC 3.13.2.1). Catalysed by adenosylhomocysteinase: KPNIH24_11015.
(4) L-Serine + L-Homocysteine => L-Cystathionine. L-Serine + L-Homocysteine <=> L-Cystathionine + H2O (R01290, EC 4.2.1.22). Catalysed by cystathionine beta-synthase: KPNIH24_06205.

Cysteine biosynthesis, serine => cysteine (module M00021, complete in this genome)
(1) L-Serine <=> O-Acetyl-L-serine. L-Serine + Acetyl-CoA <=> O-Acetyl-L-serine + CoA (R00586, EC 2.3.1.30). Catalysed by serine O-acetyltransferase: cysE (KPNIH24_25475).
(2) O-Acetyl-L-serine + Hydrogen sulfide => L-Cysteine. O-Acetyl-L-serine + Hydrogen sulfide <=> L-Cysteine + Acetate (R00897, EC 2.5.1.47). Catalysed by cysteine synthase: KPNIH24_09515, KPNIH24_23045.

Cysteine biosynthesis, methionine => cysteine (module M00609, partly present)
(1) L-Methionine => S-Adenosyl-L-methionine. Reaction R00177 (KPNIH24_06660), as in step 1 of module M00034.
(2) S-Adenosyl-L-methionine => S-Adenosyl-L-homocysteine. Reaction R10404. No gene is listed for this step.
(3) S-Adenosyl-L-homocysteine => S-Ribosyl-L-homocysteine. S-Adenosyl-L-homocysteine + H2O <=> S-Ribosyl-L-homocysteine + Adenine (R00194, EC 3.2.2.9). Catalysed by adenosylhomocysteine nucleosidase: KPNIH24_04545.
(4) S-Ribosyl-L-homocysteine => L-Homocysteine. S-Ribosyl-L-homocysteine <=> (S)-4,5-Dihydroxypentane-2,3-dione + L-Homocysteine (R01291, EC 4.4.1.21). Catalysed by S-ribosylhomocysteine lyase: KPNIH24_08325.
(5) L-Homocysteine => L-Cystathionine. Reaction R10305. No gene is listed for this step.
(6) L-Cystathionine <=> L-Cysteine. L-Cystathionine + H2O <=> L-Cysteine + Ammonia + 2-Oxobutanoate (R01001, EC 4.4.1.1). Catalysed by cystathionine gamma-lyase: KPNIH24_06200.

Further reactions
  1,2-Dihydroxy-5-(methylthio)pent-1-en-3-one => 3-(Methylthio)propanoate. 1,2-Dihydroxy-5-(methylthio)pent-1-en-3-one + Oxygen <=> 3-(Methylthio)propanoate + Formate + CO (R07363, EC 1.13.11.53). Catalysed by 1,2-dihydroxy-3-keto-5-methylthiopentene dioxygenase: KPNIH24_21405.
  L-Homocysteine => L-Methionine. S-Methyl-L-methionine + L-Homocysteine <=> 2 L-Methionine (R11063, EC 2.1.1.10). Catalysed by homocysteine S-methyltransferase: KPNIH24_23555.
  L-Homoserine => O-Acetyl-L-homoserine. Acetyl-CoA + L-Homoserine <=> CoA + O-Acetyl-L-homoserine (R01776, EC 2.3.1.31). Catalysed by homoserine O-succinyltransferase/O-acetyltransferase: KPNIH24_01255.
  O-Acetyl-L-homoserine => L-Homocysteine. O-Acetyl-L-homoserine + Thiosulfate + Thioredoxin + H+ <=> L-Homocysteine + Sulfite + Thioredoxin disulfide + Acetate (R02026). Catalysed by cystathionine gamma-synthase: KPNIH24_00440.
  O-Acetyl-L-homoserine => L-Cystathionine. O-Acetyl-L-homoserine + L-Cysteine <=> L-Cystathionine + Acetate (R03217, EC 2.5.1.48). Catalysed by cystathionine gamma-synthase: KPNIH24_00440.
  O-Succinyl-L-homoserine => 2-Oxobutanoate. O-Succinyl-L-homoserine + H2O <=> 2-Oxobutanoate + Succinate + Ammonia (R00999, EC 2.5.1.48). Catalysed by cystathionine gamma-synthase: KPNIH24_00440.
  2-Oxobutanoate <=> (S)-2-Aminobutanoate. (S)-2-Aminobutanoate + 2-Oxoglutarate <=> 2-Oxobutanoate + L-Glutamate (R10991, EC 2.6.1.42). Catalysed by branched-chain amino acid aminotransferase: KPNIH24_00625.
  (S)-2-Aminobutanoate => gamma-L-Glutamyl-L-2-aminobutyrate. ATP + L-Glutamate + (S)-2-Aminobutanoate <=> ADP + Orthophosphate + gamma-L-Glutamyl-L-2-aminobutyrate (R10993, EC 6.3.2.2). Catalysed by glutamate---cysteine ligase: KPNIH24_08320.
  gamma-L-Glutamyl-L-2-aminobutyrate => Ophthalmate. ATP + gamma-L-Glutamyl-L-2-aminobutyrate + Glycine <=> ADP + Orthophosphate + Ophthalmate (R10994, EC 6.3.2.3). Catalysed by glutathione synthase: KPNIH24_06635.
  O-Succinyl-L-homoserine => L-Homocysteine. O-Succinyl-L-homoserine + Hydrogen sulfide <=> L-Homocysteine + Succinate (R01288, EC 2.5.1.48). Catalysed by cystathionine gamma-synthase: KPNIH24_00440.
  L-Cysteine <=> Pyruvate. L-Cysteine + H2O <=> Hydrogen sulfide + Pyruvate + Ammonia (R00782, EC 4.4.1.1, 4.4.1.13). Catalysed by cystathionine gamma-lyase: KPNIH24_06200; cysteine-S-conjugate beta-lyase: KPNIH24_06110; cysteine-S-conjugate beta-lyase: KPNIH24_16150.
  3-Sulfino-L-alanine => 3-Sulfinylpyruvate. 3-Sulfino-L-alanine + 2-Oxoglutarate <=> 3-Sulfinylpyruvate + L-Glutamate (R02619, EC 2.6.1.1). Catalysed by aspartate aminotransferase: KPNIH24_19590.
  Mercaptopyruvate => 3-Mercaptolactate. 3-Mercaptolactate + NAD+ <=> Mercaptopyruvate + NADH + H+ (R03104, EC 1.1.1.27). Catalysed by L-lactate dehydrogenase: ldh (KPNIH24_15475).
  Mercaptopyruvate => Pyruvate. Mercaptopyruvate + Thioredoxin <=> Hydrogen sulfide + Pyruvate + Thioredoxin disulfide (R03105, EC 2.8.1.2). Catalysed by thiosulfate/3-mercaptopyruvate sulfurtransferase: sseA (KPNIH24_09065).
  L-Cysteine <=> Mercaptopyruvate. L-Cysteine + 2-Oxoglutarate <=> Mercaptopyruvate + Glutamate (R00896, EC 2.6.1.1). Catalysed by aspartate aminotransferase: KPNIH24_19590.
  L-Cysteate <=> 3-Sulfopyruvate. L-Cysteate + 2-Oxoglutarate <=> 3-Sulfopyruvate + L-Glutamate (R02433, EC 2.6.1.1). Catalysed by aspartate aminotransferase: KPNIH24_19590.
  L-Cysteine <=> D-Cysteine (R00903, EC 5.1.1.10). Catalysed by amino-acid racemase: KPNIH24_07200.
  D-Cysteine => Pyruvate. D-Cysteine + H2O <=> Hydrogen sulfide + Ammonia + Pyruvate (R01874, EC 4.4.1.15). Catalysed by D-cysteine desulfhydrase: KPNIH24_11395.
  L-Cystine => Thiocysteine. L-Cystine + H2O <=> Pyruvate + Ammonia + Thiocysteine (R02408, EC 4.4.1.1, 4.4.1.13). Catalysed by cystathionine gamma-lyase: KPNIH24_06200; cysteine-S-conjugate beta-lyase: KPNIH24_06110; cysteine-S-conjugate beta-lyase: KPNIH24_16150.
  L-Serine => Dehydroalanine. L-Serine <=> Dehydroalanine + H2O (R00590, EC 4.3.1.17). Catalysed by L-serine dehydratase: KPNIH24_11835, KPNIH24_07715.
  O-Phospho-L-serine <=> 3-Phosphonooxypyruvate. O-Phospho-L-serine + 2-Oxoglutarate <=> 3-Phosphonooxypyruvate + L-Glutamate (R04173, EC 2.6.1.52). Catalysed by phosphoserine aminotransferase: KPNIH24_19690.
  3-Phosphonooxypyruvate <=> 3-Phospho-D-glycerate. 3-Phospho-D-glycerate + NAD+ <=> 3-Phosphonooxypyruvate + NADH + H+ (R01513, EC 1.1.1.95). Catalysed by D-3-phosphoglycerate dehydrogenase / 2-oxoglutarate reductase: KPNIH24_23840, KPNIH24_06810, KPNIH24_21440.
  O-Phospho-L-serine => L-Cysteine. O-Phospho-L-serine + Hydrogen sulfide <=> L-Cysteine + Orthophosphate (R07274, EC 2.5.1.47). Catalysed by cysteine synthase: KPNIH24_09515, KPNIH24_23045.
  O-Acetyl-L-serine => S-Sulfo-L-cysteine. O-Acetyl-L-serine + Thiosulfate <=> S-Sulfo-L-cysteine + Acetate (R03132, EC 2.5.1.144). Catalysed by S-sulfo-L-cysteine synthase (O-acetyl-L-serine-dependent): cysM (KPNIH24_09470).
  L-Methionine S-oxide => L-Methionine. L-Methionine + Thioredoxin disulfide + H2O <=> L-Methionine S-oxide + Thioredoxin (R02025, EC 1.8.4.14). Catalysed by L-methionine (R)-S-oxide reductase: KPNIH24_11745.
  (2R)-3-Sulfolactate <=> 3-Sulfopyruvate. (2R)-3-Sulfolactate + NAD+ <=> 3-Sulfopyruvate + NADH + H+ (R07136, EC 1.1.1.37). Catalysed by malate dehydrogenase: KPNIH24_05040.

Modules complete in this genome
  Cysteine biosynthesis, serine => cysteine (M00021)
  Methionine degradation (M00035)
  Methionine salvage pathway (M00034)
  Cysteine biosynthesis, homocysteine + serine => cysteine (M00338)
  Methionine biosynthesis, aspartate => homoserine => methionine (M00017)
